Cardiolipin Biosynthesis CL(i-12:0/13:0/a-15:0/21:0) (SMP0669831)

Organism: Rattus norvegicus
Category: Metabolite Pathway / Metabolic
Propagated by homology from SMP0228088

Description
Cardiolipin (CL) is an important component of the inner mitochondrial membrane where it constitutes about 20% of the total lipid composition. It is essential for the optimal function of numerous enzymes that are involved in mitochondrial energy metabolism (Wikipedia). Cardiolipin biosynthesis occurs mainly in the mitochondria, but there also exists an alternative synthesis route for CDP-diacylglycerol that takes place in the endoplasmic reticulum. This second route may supplement this pathway. All membrane-localized enzymes are coloured dark green in the image. First, dihydroxyacetone phosphate (or glycerone phosphate) from glycolysis is used by the cytosolic enzyme glycerol-3-phosphate dehydrogenase [NAD(+)] to synthesize sn-glycerol 3-phosphate. Second, the mitochondrial outer membrane enzyme glycerol-3-phosphate acyltransferase esterifies an acyl-group to the sn-1 position of sn-glycerol 3-phosphate to form 1-acyl-sn-glycerol 3-phosphate (lysophosphatidic acid or LPA). Third, the enzyme 1-acyl-sn-glycerol-3-phosphate acyltransferase converts LPA into phosphatidic acid (PA or 1,2-diacyl-sn-glycerol 3-phosphate) by esterifying an acyl-group to the sn-2 position of the glycerol backbone. PA is then transferred to the inner mitochondrial membrane to continue cardiolipin synthesis. Fourth, magnesium-dependent phosphatidate cytidylyltransferase catalyzes the conversion of PA into CDP-diacylglycerol. Fifth, CDP-diacylglycerol--glycerol-3-phosphate 3-phosphatidyltransferase synthesizes phosphatidylglycerophosphate (PGP). Sixth, phosphatidylglycerophosphatase and protein-tyrosine phosphatase dephosphorylates PGP to form phosphatidylglycerol (PG). Last, cardiolipin synthase catalyzes the synthesis of cardiolipin by transferring a phosphatidyl group from a second CDP-diacylglycerol to PG. It requires a divalent metal cation cofactor.

References
PMID 15057822, PMID 22673903, PMID 15489334, PMID 15632090